One subsystem of EMBL GEMs Muribaculum intestinale YL27, a genome-scale metabolic model of Muribaculum intestinale YL27: 68 reactions and 3 genes.
The model file names no subsystems; reactions are grouped by the subsystem or pathway that their identifiers have in BiGG, VMH, KEGG or MetaCyc, so a group may be only a fragment of its pathway.

reaction | equation | compartment | EC | gene rule | PMID
LalaDgluMdap (tripeptide) transport via diffusion (extracellular to periplasm) | L-alanine-D-glutamate-meso-2,6-diaminoheptanedioate [extracellular space] <=> L-alanine-D-glutamate-meso-2,6-diaminoheptanedioate [periplasm] | several | - | - | -
LalaDgluMdapDala (pentapeptide) transport via diffusion (extracellular to periplasm) | L-alanine-D-glutamate-meso-2,6-diaminoheptanedioate-D-alanine [extracellular space] <=> L-alanine-D-glutamate-meso-2,6-diaminoheptanedioate-D-alanine [periplasm] | several | - | - | -
Acetate transport via diffusion (extracellular to periplasm) | Acetate [extracellular space] <=> Acetate [periplasm] | several | - | A4V02_RS07185 [WP_084274027_1] | -
D-alanyl-D-alanine (DalaDala) transport via diffusion (extracellular to periplasm) | D-Alanyl-D-alanine [extracellular space] <=> D-Alanyl-D-alanine [periplasm] | several | - | - | -
GlcNAc-anhMurNAc transport via diffusion (extracellular to periplasm) | N-Acetyl-D-glucosamine(anhydrous)N-Acetylmuramic acid [extracellular space] <=> N-Acetyl-D-glucosamine(anhydrous)N-Acetylmuramic acid [periplasm] | several | - | - | -
L-asparagine transport via diffusion (extracellular to periplasm) | L-Asparagine [extracellular space] <=> L-Asparagine [periplasm] | several | - | - | -
Butyrate transport via diffusion (extracellular to periplasm) | Butyrate (n-C4:0) [extracellular space] <=> Butyrate (n-C4:0) [periplasm] | several | - | A4V02_RS07185 [WP_084274027_1] | -
Calcium (Ca+2) transport via diffusion (extracellular to periplasm) | Calcium [extracellular space] <=> Calcium [periplasm] | several | 3.6.3.8 | A4V02_RS07185 [WP_084274027_1] | -
Cadmium (Cd+2) transport via diffusion (extracellular to periplasm) | Cadmium [extracellular space] <=> Cadmium [periplasm] | several | - | A4V02_RS07185 [WP_084274027_1] | -
Chloride (Cl-1) transport via diffusion (extracellular to periplasm) | Chloride [extracellular space] <=> Chloride [periplasm] | several | - | A4V02_RS07185 [WP_084274027_1] | -
CO2 transport via diffusion (extracellular to periplasm) | CO2 [extracellular space] <=> CO2 [periplasm] | several | - | A4V02_RS07185 [WP_084274027_1] | -
Cobalt (Co+2) transport via diffusion (extracellular to periplasm) | Co2+ [extracellular space] <=> Co2+ [periplasm] | several | - | A4V02_RS07185 [WP_084274027_1] | -
Copper (Cu+2) transport via diffusion (extracellular to periplasm) | Cu2+ [extracellular space] <=> Cu2+ [periplasm] | several | - | A4V02_RS07185 [WP_084274027_1] | -
L-cysteine transport via diffusion (extracellular to periplasm) | L-Cysteine [extracellular space] <=> L-Cysteine [periplasm] | several | - | - | -
D-Alanine transport via diffusion (extracellular to periplasm) | D-Alanine [extracellular space] <=> D-Alanine [periplasm] | several | - | - | -
Decanoate transport via diffusion (extracellular to periplasm) | Decanoate (n-C10:0) [extracellular space] <=> Decanoate (n-C10:0) [periplasm] | several | - | - | -
Deoxyguanosine transport via diffusion (extracellular to periplasm) | Deoxyguanosine [extracellular space] <=> Deoxyguanosine [periplasm] | several | - | - | -
Deoxyinosine transport via diffusion (extracellular to periplasm) | Deoxyinosine [extracellular space] <=> Deoxyinosine [periplasm] | several | - | - | -
Deoxyribose transport via diffusion extracellular to periplasm | Deoxyribose [extracellular space] <=> Deoxyribose [periplasm] | several | - | - | -
Ethanol transport via diffusion (extracellular to periplasm) | Ethanol [extracellular space] <=> Ethanol [periplasm] | several | - | A4V02_RS07185 [WP_084274027_1] | -
Iron (II) transport via diffusion (extracellular to periplasm) | Fe2+ [extracellular space] <=> Fe2+ [periplasm] | several | - | A4V02_RS07185 [WP_084274027_1] | -
Iron (III) transport via diffusion (extracellular to periplasm) | Fe3+ [extracellular space] <=> Fe3+ [periplasm] | several | - | A4V02_RS07185 [WP_084274027_1] | -
Formate transport via diffusion (extracellular to periplasm) | Formate [extracellular space] <=> Formate [periplasm] | several | - | A4V02_RS07185 [WP_084274027_1] | -
L-fucose transport via diffusion (extracellular to periplasm) | L-Fucose [extracellular space] <=> L-Fucose [periplasm] | several | - | - | -
Glycero-3-phosphoethanolamine transport via diffusion (extracellular to periplasm) | Sn-Glycero-3-phosphoethanolamine [extracellular space] <=> Sn-Glycero-3-phosphoethanolamine [periplasm] | several | - | - | -
D-galactose transport via diffusion (extracellular to periplasm) | D-Galactose [extracellular space] <=> D-Galactose [periplasm] | several | - | - | -
D-galacturonate transport via diffusion (extracellular to periplasm) | D-Galacturonate [extracellular space] <=> D-Galacturonate [periplasm] | several | - | A4V02_RS07185 [WP_084274027_1] | -
Glucose transport via diffusion (extracellular to periplasm) | D-Glucose [extracellular space] <=> D-Glucose [periplasm] | several | - | - | -
D-glucuronat transport via diffusion (extracellular to periplasm) | D-Glucuronate [extracellular space] <=> D-Glucuronate [periplasm] | several | - | A4V02_RS07185 [WP_084274027_1] | -
L-glutamine transport via diffusion (extracellular to periplasm) | L-Glutamine [extracellular space] <=> L-Glutamine [periplasm] | several | - | - | -
D-glycerate transport via diffusion (extracellular to periplasm) | (R)-Glycerate [extracellular space] <=> (R)-Glycerate [periplasm] | several | - | - | -
Glycerol transport via diffusion (extracellular to periplasm) | Glycerol [extracellular space] <=> Glycerol [periplasm] | several | - | A4V02_RS07185 [WP_084274027_1] | -
Guanosine transport via diffusion (extracellular to periplasm) | Guanosine [extracellular space] <=> Guanosine [periplasm] | several | - | - | -
H2O transport via diffusion (extracellular to periplasm) | H2O [extracellular space] <=> H2O [periplasm] | several | - | A4V02_RS07185 [WP_084274027_1] or WP_088294848.1 (can also be spontaneous) | -
H2s transport via diffusion (extracellular to periplasm) | Hydrogen sulfide [extracellular space] <=> Hydrogen sulfide [periplasm] | several | - | - | -
Hydrogen transport via diffusion (extracellular to periplasm) | H2 [extracellular space] <=> H2 [periplasm] | several | - | A4V02_RS07185 [WP_084274027_1] | -
Proton transport via diffusion (extracellular to periplasm) | H+ [extracellular space] <=> H+ [periplasm] | several | - | A4V02_RS07185 [WP_084274027_1] | -
Hexanoate transport via diffusion (extracellular to periplasm) | Hexanoate (n-C6:0) [extracellular space] <=> Hexanoate (n-C6:0) [periplasm] | several | - | - | -
Hypoxanthine transport via diffusion (extracellular to periplasm) | Hypoxanthine [extracellular space] <=> Hypoxanthine [periplasm] | several | - | A4V02_RS07185 [WP_084274027_1] | -
L-isoleucine transport via diffusion (extracellular to periplasm) | L-Isoleucine [extracellular space] <=> L-Isoleucine [periplasm] | several | - | A4V02_RS07185 [WP_084274027_1] | -
Inositol transport via diffusion (extracellular to periplasm) | Myo-Inositol [extracellular space] <=> Myo-Inositol [periplasm] | several | - | - | -
Potassium transport via diffusion (extracellular to periplasm) | Potassium [extracellular space] <=> Potassium [periplasm] | several | - | A4V02_RS07185 [WP_084274027_1] | -
L-alanyl-L-glutamate transport via diffusion (extracellular to periplasm) | L-alanine-L-glutamate [extracellular space] <=> L-alanine-L-glutamate [periplasm] | several | - | - | -
Lactose transport via diffusion (extracellular to periplasm) | Lactose [extracellular space] <=> Lactose [periplasm] | several | - | - | -
L-leucine transport via diffusion (extracellular to periplasm) | L-Leucine [extracellular space] <=> L-Leucine [periplasm] | several | - | A4V02_RS07185 [WP_084274027_1] | -
Methanol transport via diffusion (extracellular to periplasm) | Methanol [extracellular space] <=> Methanol [periplasm] | several | - | A4V02_RS07185 [WP_084274027_1] | -
Magnesium (Mg+2) transport via diffusion (extracellular to periplasm) | Magnesium [extracellular space] <=> Magnesium [periplasm] | several | - | A4V02_RS07185 [WP_084274027_1] | -
Manganese (Mn+2) transport via diffusion (extracellular to periplasm) | Mn2+ [extracellular space] <=> Mn2+ [periplasm] | several | - | A4V02_RS07185 [WP_084274027_1] | -
Nitrious oxide transport via diffusion (extracellular to periplasm) | Nitrous oxide [extracellular space] <=> Nitrous oxide [periplasm] | several | - | - | -
Sodium transport via diffusion (extracellular to periplasm) | Sodium [extracellular space] <=> Sodium [periplasm] | several | - | A4V02_RS07185 [WP_084274027_1] | -
Ammonia transport via diffusion (extracellular to periplasm) | Ammonium [extracellular space] <=> Ammonium [periplasm] | several | - | A4V02_RS07185 [WP_084274027_1] (can also be spontaneous) | -
Nickel transport via diffusion (extracellular to periplasm) | Nickel [extracellular space] <=> Nickel [periplasm] | several | - | A4V02_RS07185 [WP_084274027_1] | -
Nitrite transport via diffusion (extracellular to periplasm) | Nitrite [extracellular space] <=> Nitrite [periplasm] | several | - | A4V02_RS07185 [WP_084274027_1] | -
Nitrate transport via diffusion (extracellular to periplasm) | Nitrate [extracellular space] <=> Nitrate [periplasm] | several | - | A4V02_RS07185 [WP_084274027_1] | -
Nitric oxide transport via diffusion (extracellular to periplasm) | Nitric oxide [extracellular space] <=> Nitric oxide [periplasm] | several | - | - | -
Octanoate transport via diffusion (extracellular to periplasm) | Octanoate (n-C8:0) [extracellular space] <=> Octanoate (n-C8:0) [periplasm] | several | - | - | -
Phosphate transport via diffusion (extracellular to periplasm) | Phosphate [extracellular space] <=> Phosphate [periplasm] | several | - | A4V02_RS07185 [WP_084274027_1] | -
Propionate transport via diffusion | Propionate (n-C3:0) [extracellular space] <=> Propionate (n-C3:0) [periplasm] | several | - | A4V02_RS07185 [WP_084274027_1] | -
L-Prolinylglycine transport via diffusion (extracellular to periplasm) | L-Prolinylglycine [extracellular space] <=> L-Prolinylglycine [periplasm] | several | - | - | -
Pyruvate transport via diffusion (extracellular to periplasm) | Pyruvate [extracellular space] <=> Pyruvate [periplasm] | several | - | A4V02_RS07185 [WP_084274027_1] | -
Sulfite transport via diffusion (extracellular to periplasm) | Sulfite [extracellular space] <=> Sulfite [periplasm] | several | - | A4V02_RS07185 [WP_084274027_1] | -
Sulfate transport via diffusion (extracellular to periplasm) | Sulfate [extracellular space] <=> Sulfate [periplasm] | several | - | A4V02_RS07185 [WP_084274027_1] | -
D-tartrate transport via diffusion (extracellular to periplasm) | D-tartrate [extracellular space] <=> D-tartrate [periplasm] | several | - | - | -
Thiosulfate transport via diffusion (extracellular to periplasm) | Thiosulfate [extracellular space] <=> Thiosulfate [periplasm] | several | - | A4V02_RS07185 [WP_084274027_1] | -
Urea transport via diffusion (extracellular to periplasm) | Urea [extracellular space] <=> Urea [periplasm] | several | - | A4V02_RS02715 [WP_068960114_1] | -
L-valine transport via diffusion (extracellular to periplasm) | L-Valine [extracellular space] <=> L-Valine [periplasm] | several | - | A4V02_RS07185 [WP_084274027_1] | -
D-xylose transport via diffusion (extracellular to periplasm) | D-Xylose [extracellular space] <=> D-Xylose [periplasm] | several | - | - | -
Zinc (Zn+2) transport via diffusion (extracellular to periplasm) | Zinc [extracellular space] <=> Zinc [periplasm] | several | - | A4V02_RS07185 [WP_084274027_1] | -

Subsystem: Transport, Outer Membrane Porin